One subsystem of GCA_030296915.1 (dienerlab/2026_strain_course), a genome-scale metabolic model of an organism or community that the file does not name: 3 reactions and 2 genes.

- PRPP + Guanine → PPi + H+ + GMP in the cytosol. GMP:diphosphate 5-phospho-alpha-D-ribosyltransferase (EC 2.4.2.22), no gene assigned.
- H2O + H+ + Adenine → NH3 + HYXN in the cytosol. Adenine aminohydrolase (EC 3.5.4.2), encoded by AP028031_1_226.
- PRPP + XAN → PPi + H+ + XMP in the cytosol. XMP:pyrophosphate phosphoribosyltransferase (EC 2.4.2.22), encoded by AP028031_1_187.

Genes: AP028031_1_226, AP028031_1_187

Subsystem: adenine salvage